One subsystem of AGORA2 Helicobacter pylori Hp A 4, a genome-scale metabolic model of Helicobacter pylori Hp A 4, version 2.01: 9 reactions and 17 genes.
Reactions are grouped by the subsystem they have in other AGORA2 strains.

1. Acetyl-CoA:carbon-dioxide ligase (ADP-forming), EC 6.4.1.2
   Acetyl-CoA + Carboxybiotin-carboxyl-carrier protein => Holocarboxylase (biotin covalent bound to Lys residue of apoC) + Malonyl-CoA  (cytoplasm)
   Genes: DV56_RS06045 and DV56_RS07990

2. acetate kinase, EC 2.7.2.1
   Acetate + ATP <=> Acetyl phosphate + ADP  (cytoplasm)
   Genes: WP_000404826.1 or DV56_RS07750

3. phosphotransacetylase, EC 2.3.1.8
   Acetyl-CoA + phosphate <=> Acetyl phosphate + CoA  (cytoplasm)
   Genes: DV56_RS07755 or WP_001191482.1

4. Acyl-CoA hydrolase
   Acyl coenzyme A + H2O <=> R total + CoA + 2 H+  (cytoplasm)
   Genes: DV56_RS07665

5. (R)-Acetoin racemase
   (R)-Acetoin <=> (S)-Acetoin  (cytoplasm)
   Genes: DV56_RS09515 or WP_000861488.1

6. (S)-alpha-hydroxyglutarate dehydrogenase
   NAD+ + (S)-2-Hydroxyglutarate <=> 2-Oxoglutarate + H+ + NADH  (cytoplasm)
   Genes: WP_000285086.1

7. alcohol dehydrogenase (glycerol), EC 1.1.1.1
   D-Glyceraldehyde + H+ + NADH <=> Glycerol + NAD+  (cytoplasm)
   Genes: DV56_RS05295 or DV56_RS09560

8. Pyruvate-flavodoxin oxidoreductase (EC 1.2.7.-), EC 1.2.7.1
   Acetyl-CoA + CO2 + Reduced ferredoxin <=> CoA + Oxidized ferredoxin + H+ + Pyruvate  (cytoplasm)
   Genes: DV56_RS05265 or DV56_RS05250 or DV56_RS05255 or DV56_RS05260

9. 2-aceto-2-hydroxybutanoate synthase, EC 2.2.1.6
   2-Oxobutanoate + H+ + Pyruvate => (S)-2-Aceto-2-hydroxybutanoate + CO2  (cytoplasm)
   Genes: WP_001232605.1

Subsystem: Pyruvate metabolism